Heme degradation in Homo sapiens
Subsystem of blankName (saracardoso/Metabolic_Models), a genome-scale metabolic model of Homo sapiens. It holds 3 reactions and 3 genes.

reaction | equation | compartment | EC | gene rule | PMID
Heme Oxygenase 1 | 5 H+ + heme + 3 NADPH + 3 O2 => biliverdin + CO + Fe2+ + 3 H2O + 3 NADP+ | cytosol | 1.14.99.3 | HMOX1 or HMOX2 | 16356137
Bilirubin Di-Glucuronide Production | bilirubin-monoglucuronoside + UDP-glucuronate => bilirubin-bisglucuronoside + UDP | endoplasmic reticulum | - | UGT1A8 | 6806320, 19880533 Closed in the default model.
UDP-Glucuronosyltransferase 1-10 Precursor, Cytosol | bilirubin + UDP-glucuronate => bilirubin-monoglucuronoside + UDP | cytosol | - | - | 21749716 Closed in the default model.

Genes: HMOX1, HMOX2, UGT1A8